Carter_MODEL (jplfaria/play), a genome-scale metabolic model of an organism or community that the file does not name: subsystems with one or two reactions
The model file names no subsystems; reactions are grouped by the subsystem or pathway that their identifiers have in BiGG, VMH, KEGG or MetaCyc, so a group may be only a fragment of its pathway.

methylaspartate cycle
- Malyl-CoA + H2O <-> L-Malate + CoA in the c. (S)-malyl-CoA hydrolase, no gene assigned.

Polyketide sugar unit biosynthesis
- dTDP-3,4-dioxo-2,6-dideoxy-D-glucose + NADPH + H+ <-> dTDP-4-oxo-2,6-dideoxy-alpha-D-glucose + NADP in the c. dTDP-4-oxo-2,6-dideoxy-D-glucose:NADP+ 3-oxidoreductase, no gene assigned.
- dTDP-6-deoxy-L-talose <-> dTDP-rhamnose in the c. dTDP-6-deoxy-beta-L-talose 4-epimerase, no gene assigned.

Biosynthesis of siderophore group nonribosomal peptides
- Isochorismate + H2O <-> 2,3-Dihydroxy-2,3-dihydrobenzoate + Pyruvate in the c. Isochorismate pyruvate-hydrolase, no gene assigned.
- 2,3-Dihydroxy-2,3-dihydrobenzoate + NAD <-> 2,3-Dihydroxybenzoate + NADH + H+ in the c. 2,3-dihydro-2,3-dihydroxybenzoate:NAD+ oxidoreductase, no gene assigned.

superpathway of chorismate metabolism
- GTP + H2O <-> 7,8-Dihydroneopterin 3'-triphosphate + Formate in the c. GTP 7,8-8,9-dihydrolase, no gene assigned.

4-hydroxyphenylacetate degradation
- 4-Hydroxy-2-ketopimelate <-> 4-Oxobutanoate + Pyruvate in the c. 4-hydroxy-2-oxo-heptandioate succinate semialdehyde-lyase, no gene assigned.

Betalain biosynthesis
- 2 Dopaxanthin + O2 <-> 2 Dopaxanthin quinone + 2 H2O in the c. dopaxanthin:oxygen oxidoreductase, no gene assigned.

polyphosphate metabolism
- ATP + (Phosphate)n <-> ADP + (Phosphate)n in the c. ATP:polyphosphate phosphotransferase, no gene assigned.

catechol degradation to beta-ketoadipate
- Muconolactone <-> 3-oxoadipate-enol-lactone in the c. 2-Oxo-2,5-dihydrofuran-5-acetate delta3-delat2-isomerase, no gene assigned.
- Muconolactone <-> cis,cis-Muconate in the c. 2,5-Dihydro-5-oxofuran-2-acetate lyase (decyclizing), no gene assigned.

Tetracycline biosynthesis
- Anhydrotetracycline + O2 + NADPH + H+ <-> 12-Dehydrotetracycline + NADP + H2O in the c. anhydrotetracycline,NADPH:oxygen oxidoreductase (6-hydroxylating), no gene assigned.
- 4-Dedimethylamino-4-oxo-anhydrotetracycline + FADH2 + Cl- + O2 + H+ <-> 4-Dedimethylamine-4-oxo-anhydro-7-Cl-tetracycline + FAD + 2 H2O in the c. rxn03756, no gene assigned.

choline-O-sulfate degradation
- Choline sulfate + H2O <-> Choline + Sulfate in the c. Choline sulfate sulfohydrolase, no gene assigned.

Dioxin degradation
- 3-Phenylcatechol + O2 <-> 2,6-Dioxo-6-phenylhexa-3-enoate in the c. Biphenyl-2,3-diol:oxygen 1,2-oxidoreductase (decyclizing), no gene assigned.
- Carbazole + O2 + NADH + H+ <-> 2'-Aminobiphenyl-2,3-diol + NAD in the c. rxn03714, no gene assigned.

Steroid biosynthesis
- Lanosterol + 3 O2 + 3 NADPH + 3 H+ <-> 4,4-Dimethyl-5alpha-cholesta-8,14,24-trien-3beta-ol + Formate + 3 NADP + 4 H2O in the c. Lanosterol,NADPH:oxygen oxidoreductase (14-methyl cleaving), no gene assigned.

3-sulfopropanediol degradation
- (2R)-3-sulfopropanediol + 2 NAD + H2O <-> (2R)-3-Sulfolactate + 2 NADH + 2 H+ in the c. (R)-2,3-dihydroxypropane-1-sulfonate:NAD+ 3-oxidoreductase, no gene assigned.

Sphingolipid metabolism
- CDPethanolamine + Ceramide <-> CMP + Ceramide phosphoethanolamine in the c. CDPethanolamine:1,2-diacylglycerol ethanolaminephosphotransferase, no gene assigned.

Penicillin and cephalosporin biosynthesis
- Penam + H2O <-> Carboxylic acid + 6-Aminopenicillanate in the c. Penicillin amidohydrolase, no gene assigned.
- Deacetylcephalosporin C + Succinate + CO2 <-> DAOC + 2-Oxoglutarate + O2 in the c. rxn03544, no gene assigned.

Lipoic acid metabolism
- Octanoyl-ACP + Apoprotein <-> Protein N6-(octanoyl)lysine + ACP in the c. octanoyl-[acp]:protein N6-octanoyltransferase, no gene assigned.
- Protein N6-(octanoyl)lysine + 2 S-donor + 2 S-Adenosyl-L-methionine <-> Protein N6-(lipoyl)lysine + 2 L-Methionine + 2 5'-Deoxyadenosine in the c. protein N6-(octanoyl)lysine:sulfur sulfurtransferase, no gene assigned.

nicotine degradation II (pyrrolidine pathway)
- 1-butanone, 4-(methylamino)-1-(3-pyridinyl)- + H2O + O2 <-> 3-Succinoylsemialdehyde-pyridine + Methanamine + H2O2 in the c. 4-(methylamino)-1-(pyridin-3-yl)butan-1-one:oxygen oxidoreductase (methylamine releasing), no gene assigned.
- 3-Succinoylsemialdehyde-pyridine + NADP + H2O <-> 3-Succinoylpyridine + NADPH + H+ in the c. 3-succinoylsemialdehyde-pyridine dehydrogenase, no gene assigned.

nitrilotriacetate degradation
- Triglycollamic acid + FMNH2 + O2 <-> 2,2'-ammoniodiacetate + Glyoxalate + FMN + H2O in the c. nitrilotriacetate monooxygenase, no gene assigned.

fructoselysine and psicoselysine degradation
- fructoselysine + ATP <-> Fructoselysine 6-phosphate + ADP in the c. rxn11510, no gene assigned.
- Fructoselysine 6-phosphate + H2O <-> L-Lysine + D-glucose-6-phosphate in the c. rxn11511, no gene assigned.

alpha-Linolenic acid metabolism
- Linolenate + AH2 + O2 <-> Stearidonic acid + A + 2 H2O in the c. rxn07651, no gene assigned.

1,5-anhydrofructose degradation
- 1,5-Anhydro-D-mannitol + NADP <-> 1,5-Anhydro-D-fructose + NADPH + H+ in the c. 1,5-anhydro-D-mannitol:NADP+ oxidoreductase, no gene assigned.

oxalate degradation II
- Formyl-CoA + Oxalate <-> Formate + Oxalyl-CoA in the c. formyl-CoA:oxalate CoA-transferase, no gene assigned.

methanol oxidation to carbon dioxide
- (1S,2R,3R,4S,5S,6R)-2,3,4,5,6-pentahydroxycyclohexyl 2-{[N-acetyl-S-(hydroxymethyl)-L-cysteinyl]amino}-2-deoxy-alpha-D-glucopyranoside + NAD <-> S-Formylmycothiol + NADH + H+ in the c. NAD/factor-dependent formaldehyde dehydrogenase, no gene assigned.

molybdenum cofactor biosynthesis
- 5'-O-{[({[(5aR,8R,9aR)-2-amino-4-oxo-6-sulfanyl-7-sulfido-3,5,5a,8,9a,10-hexahydro-4H-pyrano[3,2-g]pteridin-8-yl]methoxy}phosphinato)oxy]phosphinato}adenosine + Molybdate <-> Mo-molybdopterin + AMP + H2O in the c. Cnx1 (ambiguous), no gene assigned.

Puromycin biosynthesis
- 3'-Keto-3'-deoxy-ATP <-> 3'-Keto-3'-deoxy-AMP + PPi in the c. rxn06949, no gene assigned.
- 3'-Keto-3'-deoxy-AMP <-> 3'-Amino-3'-deoxy-AMP in the c. rxn03940, no gene assigned.

Butirosin and neomycin biosynthesis
- FMNH2 + NAD <-> FMN + NADH + H+ in the c. FMNH2:NAD+ oxidoreductase, no gene assigned.
- FMNH2 + NADP <-> FMN + NADPH + H+ in the c. FMNH2:NADP+ oxidoreductase, no gene assigned.

Cyanoamino acid metabolism
- (Z)-Phenylacetaldehyde oxime <-> Benzyl cyanide + H2O in the c. (Z)-phenylacetaldehyde-oxime hydro-lyase, no gene assigned.
- Formamide + H2O <-> Formate + NH3 in the c. Formamide amidohydrolase, no gene assigned.

Caffeine metabolism
- Caffeine + Q + H2O <-> 1,3,7-Trimethyluric acid + QH2 in the c. rxn07770, no gene assigned.
- Caffeine + NADH + H+ + O2 <-> Theobromine + NAD + Formaldehyde + H2O in the c. rxn07745, no gene assigned.

Atrazine degradation
- Atrazine + H2O <-> Hydroxyatrazine + Cl- in the c. Atrazine chlorohydrolase, no gene assigned.
- Cyromazine + H2O <-> N-Cyclopropylammeline + NH3 in the c. rxn04779, no gene assigned.

superpathway of mycolate biosynthesis
- 2 alpha,alpha'-Trehalose 6-mycolate <-> TRHL + alpha,alpha'-Trehalose 6,6'-bismycolate in the c. alpha,alpha'-trehalose-6-mycolate:alpha,alpha'-trehalose-6-mycolate, no gene assigned.

methanol oxidation to formaldehyde III
- Methanol + 4-(Dimethylamino)nitrosobenzene <-> Formaldehyde + 4-(Dimethylamino)-N-hydroxyaniline in the c. NDMA-dependent methanol dehydrogenase, no gene assigned.

phenazine-1-carboxylate biosynthesis
- trans-2,3-dihydro-3-hydroxyanthranilic acid <-> (1R,6S)-6-amino-5-oxocyclohex-2-ene-1-carboxylate in the c. (5S,6S)-6-amino-5-hydroxycyclohexane-1,3-diene-1-carboxyate isomerase, no gene assigned.

Fluorobenzoate degradation
- 2-Chlorobenzoate + O2 + NADH <-> Cl- + Catechol + NAD + CO2 in the c. 2-Chlorobenzoate,NADH:oxygen oxidoreductase (1,2-hydroxylating,, no gene assigned.
- 4-Chlorobenzoyl-CoA + H2O <-> 4-Hydroxybenzoyl-CoA + Cl- + H+ in the c. 4-Chlorobenzoyl CoA chlorohydrolase, no gene assigned.

superpathway of trimethylamine degradation
- ATP + L-Glutamate + Methanamine <-> ADP + Phosphate + N5-Methyl-L-glutamine in the c. L-Glutamate:methylamine ligase (ADP-forming), no gene assigned.

Biosynthesis of 12-, 14- and 16-membered macrolides
- Propionyl-CoA + 6 D-methylmalonyl-CoA + 6 NADPH + 6 H+ <-> 6-Deoxyerythronolide B + 7 CoA + 6 CO2 + H2O + 6 NADP in the c. propanoyl-CoA:methylmalonyl-CoA malonyltransferase (cyclizing), no gene assigned.

Carbon fixation pathways in prokaryotes
- Propionyl-CoA + NADP <-> Acrylyl-CoA + NADPH + H+ in the c. rxn00668, no gene assigned.
- Succinyl-CoA + L-Malate <-> Succinate + Malyl-CoA in the c. rxn00286, no gene assigned.

Ethylbenzene degradation
- (S)-1-Phenylethanol + NAD <-> Acetophenone + NADH + H+ in the c. rxn11652, no gene assigned.
- 2 ATP + Acetophenone + H2CO3 + H2O + H+ <-> 2 ADP + 2 Phosphate + Benzoyl acetate in the c. Acetophenone: carbon-dioxide ligase, no gene assigned.

(+)-camphor degradation
- (+)-exo-5-Hydroxycamphor + NAD <-> 2,5-Diketocamphane + NADH + H+ in the c. 5-exo-hydroxycamphor dehydrogenase, no gene assigned.
- 2,5-Diketocamphane + O2 + NADH + H+ <-> 5-Oxo-1,2-campholide + NAD + H2O in the c. (+)-Camphor,reduced-rubredoxin:oxygen oxidoreductase, no gene assigned.

ketogluconate metabolism
- L-Sorbosonate + NADP <-> 2,5-diketo-D-gluconate + NADPH + H+ in the c. 2,5-diketo-D-gluconate reductase, no gene assigned.

arsenate detoxification I (glutaredoxin)
- S-Adenosyl-L-methionine + Arsenite <-> S-Adenosyl-homocysteine + Methylarsonate in the c. S-adenosyl-L-methionine:arsenite As-methyltransferase, no gene assigned.

Ether lipid metabolism
- 1-Alkenylglycerophosphoethanolamine + H2O <-> 1-(1-Alkenyl)-sn-glycerol + Phosphoethanolamine in the c. Lysoplasmalogen ethanolamine phosphohydrolase, no gene assigned.

L-alanine fermentation to propanoate and acetate
- Propionyl-CoA + NAD <-> Acrylyl-CoA + NADH + H+ in the c. propanoyl-CoA:NAD+ oxidoreductase, no gene assigned.

(aminomethyl)phosphonate degradation
- PPi + H2O <-> 2 Phosphate in the c. Pyrophosphate phosphohydrolase, no gene assigned.

nylon-6 oligomer degradation
- 1,8-Diazacyclotetradecane-2,9-dione + H2O <-> N-(6-Aminohexanoyl)-6-aminohexanoate in the c. 1,8-Diazacyclotetradecane-2,9-dione lactamhydrolase, no gene assigned.
- N-(6-Aminohexanoyl)-6-aminohexanoate + H2O <-> 2 Epsilcapramine in the c. N-(6-Aminohexanoyl)-6-aminohexanoate amidohydrolase, no gene assigned.

Limonene and pinene degradation
- (+)-Limonene + NADH + O2 + H+ <-> Limonene oxide + NAD + H2O in the c. (+)-limonene,NADH:oxygen oxidoreductase, no gene assigned.
- Limonene oxide + H2O <-> Limonene-1,2-diol in the c. limonene-1,2-epoxide hydrolase, no gene assigned.

thiocyanate degradation II
- Thiocyanate + 2 H2O <-> Carbonyl sulfide + NH3 + H2O in the c. thiocyanate aminohydrolase, no gene assigned.

fatty acid elongation -- saturated
- (R)-3-Hydroxyacyl-[acyl-carrier protein] + NADP <-> 3-Oxoacyl-[acyl-carrier protein] + NADPH + H+ in the c. (3R)-3-Hydroxyacyl-[acyl-carrier-protein]:NADP+ oxidoreductase, no gene assigned.

pentalenolactone biosynthesis
- Pentalenene + NADPH + H+ + O2 <-> Pentalen-13-ol + NADP + H2O in the c. PtlI, no gene assigned.

nucleoside and nucleotide degradation (archaea)
- Ribose 1,5-bisphosphate <-> D-Ribulose 1,5-bisphosphate in the c. ribose 1,5-bisphosphate isomerase, no gene assigned.

arsenate detoxification III (mycothiol)
- 2 Mycothiol + NAD <-> Mycothione + NADH + H+ in the c. mycothiol:NAD+ oxidoreductase, no gene assigned.

Steroid hormone biosynthesis
- DHA + NAD <-> Androstenedione + NADH + H+ in the c. 3beta-Hydroxyandrost-5-en-17-one:NAD+ 3-oxidoreductase, no gene assigned.
- Androsterone + NAD <-> Androstanedione + NADH + H+ in the c. 3alpha-Hydroxysteroid:NAD+ oxidoreductase (A-specific), no gene assigned.

DDT degradation
- DDMU + 2 H+ + 2 e- <-> DDMS in the c. rxn06911, no gene assigned.

spermidine biosynthesis III
- S-Adenosylmethioninamine + Agmatine <-> 5-Methylthioadenosine + 3-azaniumylpropyl-[4-(diaminomethylideneazaniumyl)butyl]azanium in the c. S-adenosyl 3-(methylthio)propylamine:agmatine 3-aminopropyltransferase, no gene assigned.

Geraniol degradation
- 3-Hydroxy-3-(4-methylpent-3-en-1-yl)glutaryl-CoA <-> 7-Methyl-3-oxo-6-octenoyl-CoA + Acetate in the c. 3-hydroxy-3-(4-methylpent-3-en-1-yl)glutaryl-CoA acetate-lyase, no gene assigned.
- Geranial + NAD + H2O <-> Geranic acid + NADH + H+ in the c. rxn07875, no gene assigned.

glucose and glucose-1-phosphate degradation
- Glucose-1-phosphate + H2O <-> D-Glucose + Phosphate in the c. D-Glucose-1-phosphate phosphohydrolase, no gene assigned.

Bisphenol degradation
- 2,3-Bis(4-hydroxyphenyl)-1,2-propanediol <-> 2',4'-dihydroxyacetophenone + 4-Hydroxybenzoate in the c. rxn04698, no gene assigned.

2-chloroacrylate degradation I
- (2S)-2-chloropropanoate + NADP <-> 2-Chloroacrylate + NADPH + H+ in the c. (S)-2-chloropropanoate:NADP+ oxidoreductase, no gene assigned.

superoxide radicals degradation
- 2 O2- + 2 H+ <-> H2O2 + O2 in the c. Superoxide:superoxide oxidoreductase, no gene assigned.

rutin degradation
- Quercetin + O2 <-> 2-Protocatechoylphloroglucinolcarboxylate + CO in the c. quercetin:oxygen 2,3-oxidoreductase (decyclizing), no gene assigned.

bile acid 7alpha-dehydroxylation
- 7alpha,12alpha-Dihydroxy-3-oxochol-4-enoate <-> 12alpha-Hydroxy-3-oxochola-4,6-dienoate + H2O in the c. 7alpha,12alpha-dihydroxy-3-oxochol-4-enoate hydro-lyase, no gene assigned.

superpathway of cholesterol degradation I (cholesterol oxidase)
- 4-Hydroxy-2-oxohexanoate <-> (2Z,4Z)-2-hydroxyhexa-2,4-dienoate + H2O in the c. (2Z,4Z)-2-hydroxyhexa-2,4-dienoate hydro-lyase, no gene assigned.

Butanoate metabolism
- DTYL + NADH + H+ <-> ACTN + NAD in the c. Acetoin:NAD+ oxidoreductase, no gene assigned.
- Maleate <-> Fumarate in the c. Maleate cis-trans-isomerase, no gene assigned.

glucosylglycerate biosynthesis I
- (2R)-2-(alpha-D-Glucopyranosyloxy)-3-(phosphonooxy)propanoate + H2O <-> (2R)-2-(alpha-D-glucopyranosyloxy)-3-hydroxypropanoate + Phosphate in the c. GpgP protein, no gene assigned.

Zeatin biosynthesis
- DMAPP + tRNA <-> PPi + tRNA containing 6-isopentenyladenosine in the c. delta2-isopentenyl-diphosphate:tRNA isopentenyltransferase, no gene assigned.

Glycosylphosphatidylinositol (GPI)-anchor biosynthesis
- Phosphatidylethanolamine <-> 1,2-Diacyl-sn-glycerol in the c. R05920, no gene assigned.

L-idonate degradation
- L-Idonate + NAD <-> 5-Dehydrogluconate + NADH + H+ in the c. L-Idonate:NAD oxidoreductase, no gene assigned.

superpathway of purine nucleotides de novo biosynthesis II
- Formate + ATP + GAR <-> ADP + Phosphate + N-Formyl-GAR in the c. glycinamide ribonucleotide transformylase, no gene assigned.

propene degradation
- 2-(R)-Hydroxypropyl-CoM + NAD <-> 2-Oxopropyl-CoM + NADH + H+ in the c. 2-(2-(R)-Hydroxypropylthio)ethanesulfonate dehydrogenase, no gene assigned.

L-lysine degradation VI
- L-Lysine + 2-Oxoglutarate <-> Allysine + L-Glutamate in the c. L-Lysine:2-oxoglutarate 6-aminotransferase, no gene assigned.

N6-L-threonylcarbamoyladenosine37-modified tRNA biosynthesis
- L-Threonine + ATP + H2CO3 + H+ <-> (L-threonylcarbamoyl)adenylate + PPi + H2O in the c. ATP:L-threonyl,bicarbonate adenylyltransferase, no gene assigned.

Neomycin, kanamycin and gentamicin biosynthesis
- 2-Deoxy-scyllo-inosamine + NAD <-> 2-Deoxy-3-keto-scyllo-inosamine + NADH + H+ in the c. 2-deoxy-scyllo-inosamine dehydrogenase, no gene assigned.

Carbon fixation in photosynthetic organisms
- D-fructose-6-phosphate + Glyceraldehyde3-phosphate <-> D-Erythrose4-phosphate + D-Xylulose5-phosphate in the c. D-Fructose 6-phosphate:D-glyceraldehyde-3-phosphate glycolaldehyde, no gene assigned.

phenylmercury acetate degradation
- Hg + NADP + H+ <-> Hg2+ + NADPH in the c. Hg:NADP+ oxidoreductase, no gene assigned.

C5-Branched dibasic acid metabolism
- L-Citramalyl-CoA <-> Acetyl-CoA + Pyruvate in the c. (3S)-Citramalyl-CoA pyruvate-lyase, no gene assigned.

Drug metabolism - other enzymes
- 6-Thioinosine 5'-monophosphate + ATP <-> 6-Thioinosine-5'-diphosphate + ADP in the c. rxn12025, no gene assigned.

Isoquinoline alkaloid biosynthesis
- Morphine + NAD <-> Morphinone + NADH + H+ in the c. morphine:NAD+ 6-oxidoreductase, no gene assigned.

sorbitol biosynthesis II
- D-Fructose + D-Glucose <-> Gluconolactone + Sorbitol in the c. D-Glucose:D-fructose oxidoreductase, no gene assigned.

8-oxo-(d)GTP detoxification I
- 2'-deoxy-7,8-dihydro-8-oxo-guanosine 5'-triphosphate + H2O <-> 2'-Deoxy-7,8-dihydro-8-oxo-5'-guanylate + PPi in the c. 8-oxo-dGTP diphosphohydrolase, no gene assigned.

starch degradation III
- Amylose + Phosphate <-> Amylose + Glucose-1-phosphate in the c. 1,4-alpha-D-Glucan:orthophosphate alpha-D-glucosyltransferase, no gene assigned.

ethylene biosynthesis II (microbes)
- 2-Oxoglutarate + O2 <-> Ethylene + 3 CO2 + H2O in the c. 2-oxoglutarate dioxygenase (ethylene-forming), no gene assigned.

Retinol metabolism
- Retinol palmitate + H2O <-> Retinol + Palmitate in the c. Retinyl-palmitate palmitohydrolase, no gene assigned.

heterolactic fermentation
- 6-Phospho-D-gluconate + NAD <-> D-Ribulose5-phosphate + CO2 + NADH + H+ in the c. rxn11040, no gene assigned.

Caprolactam degradation
- N-Cyclohexylformamide <-> Cyclohexyl isocyanide + H2O in the c. N-cyclohexylformamide hydro-lyase, no gene assigned.

Glycosphingolipid biosynthesis - ganglio series
- CMP-N-acetylneuraminate + GD1a <-> CMP + GT1a in the c. CMP-N-acetylneuraminate:alpha-N-acetylneuraminyl-2,3-beta-D-, no gene assigned.

pyruvate fermentation to acetate and lactate I
- Pyruvate + CoA + NAD <-> Acetyl-CoA + CO2 + NADH + H+ in the c. pyruvate:NAD+ 2-oxidoreductase (CoA-acetylating), no gene assigned.

Arachidonic acid metabolism
- LTD4 + H2O <-> LTE4 + Glycine in the c. rxn03427, no gene assigned.

pentose phosphate pathway (oxidative branch) I
- D-glucose-6-phosphate + NADP <-> 6-phospho-D-glucono-1-5-lactone + NADPH + H+ in the c. D-Glucose-6-phosphate:NADP+ 1-oxoreductase, no gene assigned.

Chloroalkane and chloroalkene degradation
- Ethylene + O2 + NADH + H+ <-> Ethylene oxide + NAD + H2O in the c. rxn03744, no gene assigned.

D-galacturonate degradation II
- D-Galacturonate + NAD + H2O <-> D-Mucic acid + NADH + H+ in the c. uronate:NAD+ 1-oxidoreductase, no gene assigned.